One carbon pool by folate in Vibrio cholerae serotype O1 (strain ATCC 39315 / El Tor Inaba N16961)
Subsystem of Path2Models BMID000000140885, a genome-scale metabolic model of Vibrio cholerae serotype O1 (strain ATCC 39315 / El Tor Inaba N16961). It holds 24 reactions and 15 genes.
The model assigns no subsystems; reactions are grouped by the KEGG pathway of their KEGG reaction, so a group may be only a fragment of its pathway. Arrows are two-way because the pipeline did not curate directions.

reaction | equation | compartment | EC | gene rule | PMID
MNXR5095_i: 5,10-Methylenetetrahydrofolate:dUMP C-methyltransferase | (6R)-5,10-methylenetetrahydrofolate + dUMP <-> dTMP + dihydrofolate(2-) | intracellular | 2.1.1.45 | VC0675 | -
MNXR14705_i: 5,6,7,8-tetrahydrofolate:NAD+ oxidoreductase | H(+) + NADH(2-) + dihydrofolate(2-) <-> (6S)-5,6,7,8-tetrahydrofolate + NAD(+) | intracellular | 1.5.1.3 | VC0440 | -
MNXR14999_i: dihydrofolate:NAD+ oxidoreductase | H(+) + NADH(2-) + folate <-> dihydrofolate(2-) + NAD(+) | intracellular | 1.5.1.3 | VC0440 | -
MNXR1561_i: 5,6,7,8-tetrahydrofolate:NADP+ oxidoreductase | H(+) + dihydrofolate(2-) + NADPH <-> NADP(+) + (6S)-5,6,7,8-tetrahydrofolate | intracellular | 1.5.1.3 | VC0440 | -
MNXR2269_i: dihydrofolate:NADP+ oxidoreductase | H(+) + NADPH + folate <-> dihydrofolate(2-) + NADP(+) | intracellular | 1.5.1.3 | VC0440 | -
MNXR3645_i: 5-methyltetrahydrofolate:NADP+ oxidoreductase | H(+) + (6R)-5,10-methylenetetrahydrofolate + NADPH <-> 5-methyltetrahydrofolate(2-) + NADP(+) | intracellular | 1.5.1.20, 1.7.99.5 | VC2685 | -
MNXR3495_i: 5-Methyltetrahydrofolate:L-homocysteine S-methyltransferase | L-methionine zwitterion + (6S)-5,6,7,8-tetrahydrofolate <-> homocysteine zwitterion + 5-methyltetrahydrofolate(2-) | intracellular | 2.1.1.13, 2.1.1.14 | VC0390 or VC1704 | -
MNXR3644_i: 5-methyltetrahydrofolate:NAD+ oxidoreductase | H(+) + NADH(2-) + (6R)-5,10-methylenetetrahydrofolate <-> 5-methyltetrahydrofolate(2-) + NAD(+) | intracellular | 1.5.1.20 | VC2685 | -
MNXR8683_i: 5-methyltetrahydrofolate:ferredoxin oxidoreductase | 2 H(+) + 2 reduced ferredoxin + (6R)-5,10-methylenetetrahydrofolate <-> 2 oxidized ferredoxin + 5-methyltetrahydrofolate(2-) | intracellular | 1.5.7.1 | VC2685 | -
MNXR14706_i: 5,6,7,8-tetrahydrofolate:NAD+ oxidoreductase | 2 H(+) + 2 NADH(2-) + folate <-> (6S)-5,6,7,8-tetrahydrofolate + 2 NAD(+) | intracellular | 1.5.1.3 | VC0440 | -
MNXR3643_i: 5,10-methylenetetrahydrofolate:NAD+ oxidoreductase | (6R)-5,10-methylenetetrahydrofolate + NAD(+) <-> NADH(2-) + (6R)-5,10-methenyltetrahydrofolate | intracellular | 1.5.1.15, 1.5.1.5 | VC1942 | -
MNXR15637_i: R04326 | H2O + N(1)-(5-phospho-D-ribosyl)glycinamide(1-) + (6R)-5,10-methenyltetrahydrofolate <-> 2 H(+) + N(2)-formyl-N(1)-(5-phospho-D-ribosyl)glycinamide(2-) + (6S)-5,6,7,8-tetrahydrofolate | intracellular | 2.1.2.2 | VC1228 or VC2227 | -
MNXR2551_i: 10-Formyltetrahydrofolate:5'-phosphoribosylglycinamide formyltransferase | H(+) + N(2)-formyl-N(1)-(5-phospho-D-ribosyl)glycinamide(2-) + (6S)-5,6,7,8-tetrahydrofolate <-> 10-formyltetrahydrofolate(2-) + N(1)-(5-phospho-D-ribosyl)glycinamide(1-) | intracellular | 2.1.2.2 | VC1228 or VC2227 or VC0276 or VCA0614 | -
MNXR588_i: 10-Formyltetrahydrofolate:5'-phosphoribosyl-5-amino-4-imidazolecarboxamide formyltransferase | 10-formyltetrahydrofolate(2-) + 5-amino-1-(5-phospho-D-ribosyl)imidazole-4-carboxamide(2-) <-> 5-formamido-1-(5-phospho-D-ribosyl)imidazole-4-carboxamide(2-) + (6S)-5,6,7,8-tetrahydrofolate | intracellular | 2.1.2.3 | VC0276 or VC1228 or VC2227 or VCA0614 | -
MNXR2619_i: 5,10-Methylenetetrahydrofolate:glycine hydroxymethyltransferase | (6R)-5,10-methylenetetrahydrofolate + H2O + glycine <-> L-serine + (6S)-5,6,7,8-tetrahydrofolate | intracellular | 2.1.2.1 | VC0941 or VCA0278 | -
MNXR2317_i: 10-Formyltetrahydrofolate amidohydrolase | H2O + 10-formyltetrahydrofolate(2-) <-> H(+) + formate + (6S)-5,6,7,8-tetrahydrofolate | intracellular | 3.5.1.10 | VC1992 | -
MNXR2319_i: Formate:tetrahydrofolate ligase (ADP-forming) | ATP + formate + (6S)-5,6,7,8-tetrahydrofolate <-> 10-formyltetrahydrofolate(2-) + ADP + phosphate | intracellular | 3.5.4.9, 6.3.4.3 | VCA0614 or VC0276 or VC1228 or VC2227 | -
MNXR3641_i: 5,10-Methenyltetrahydrofolate 5-hydrolase (decyclizing) | H2O + (6R)-5,10-methenyltetrahydrofolate <-> H(+) + 10-formyltetrahydrofolate(2-) | intracellular | 3.5.4.9, 6.3.4.3 | VC1942 | -
MNXR55425_i: 10-Formyltetrahydrofolate:L-methionyl-tRNA N-formyltransferase | (6S)-5,6,7,8-tetrahydrofolate + N-formylmethionyl-tRNA(fMet) <-> 10-formyltetrahydrofolate(2-) + Met-tRNA(Met) | intracellular | 2.1.2.9 | VC0045 | -
MNXR14707_i: 5,6,7,8-tetrahydrofolate:NADP+ oxidoreductase | 2 H(+) + 2 NADPH + folate <-> 2 NADP(+) + (6S)-5,6,7,8-tetrahydrofolate | intracellular | 1.5.1.3 | VC0440 | -
MNXR3642_i: 5,10-methylenetetrahydrofolate:NADP+ oxidoreductase | (6R)-5,10-methylenetetrahydrofolate + NADP(+) <-> (6R)-5,10-methenyltetrahydrofolate + NADPH | intracellular | 1.5.1.5 | VC1942 | -
MNXR32839_i: 5-Formiminotetrahydrofolate:L-glutamate N-formiminotransferase | L-glutamate + 5-formimidoyltetrahydrofolate(2-) <-> N-formimidoyl-L-glutamate(1-) + (6S)-5,6,7,8-tetrahydrofolate | intracellular | 2.1.2.5, 4.3.1.4 | VC1204 | -
MNXR14750_i: 5,10-Methylenetetrahydrofolate:D-alanine 2-hydroxymethyltransferase | D-alanine zwitterion + (6R)-5,10-methylenetetrahydrofolate + H2O <-> 2-methylserine zwitterion + (6S)-5,6,7,8-tetrahydrofolate | intracellular | 2.1.2.7 | VC0941 or VCA0278 | -
MNXR55550_i: S-aminomethyldihydrolipoylprotein:(6S)-tetrahydrofolate aminomethyltransferase (ammonia-forming) | NH4(+) + dihydrolipoylprotein + (6R)-5,10-methylenetetrahydrofolate <-> (6S)-5,6,7,8-tetrahydrofolate + S(8)-aminomethyldihydrolipoylprotein | intracellular | 2.1.2.10 | VC0941 or VCA0278 | -